Inorganic Ion Transport and Metabolism in Corynebacterium argentoratense DSM 44202
Subsystem of EMBL GEMs Corynebacterium argentoratense DSM 44202, a genome-scale metabolic model of Corynebacterium argentoratense DSM 44202. It holds 25 reactions and 8 genes.
The model file names no subsystems; reactions are grouped by the subsystem or pathway that their identifiers have in BiGG, VMH, KEGG or MetaCyc, so a group may be only a fragment of its pathway.

reaction | equation | compartment | EC | gene rule | PMID
Chloride transport out via proton antiport (2:1) (periplasm) | H+ [cytosol] + 2 Chloride [periplasm] => 2 Chloride [cytosol] + H+ [periplasm] | several | - | WP_041747271.1 | -
Fe-enterobactin transport via ABC system (periplasm) | ATP [cytosol] + H2O [cytosol] + Fe-enterobactin [periplasm] => ADP [cytosol] + Fe-enterobactin [cytosol] + H+ [cytosol] + Phosphate [cytosol] | several | 3.6.3.34 | CARG_RS04675 and fepB and WP_081761608.1 and WP_081761609.1 | -
Fe-enterobactin reduction (Fe(III)-unloading) | 2 Fe-enterobactin + Reduced FMN => 2 Enterochelin + 2 Fe2+ + FMN + 2 H+ | cytosol | - | - | -
Enterochelin transport (secretion periplasm) | Enterochelin [periplasm] + H+ [periplasm] => H+ [cytosol] + Enterochelin [extracellular space] | several | - | - | -
Ferroxidase | 4 Fe2+ + 4 H+ + O2 => 4 Fe3+ + 2 H2O | periplasm | 1.16.3.1 | - | -
Sodium transport out via proton antiport (cytoplasm to periplasm) | Sodium [cytosol] + H+ [periplasm] => H+ [cytosol] + Sodium [periplasm] | several | - | WP_041747093.1 | -
Ammonia reversible transport (periplasm) | Ammonium [periplasm] <=> Ammonium [cytosol] | several | - | none (spontaneous) | -
Nitrite transport in via proton symport, reversible (periplasm) | H+ [periplasm] + Nitrite [periplasm] <=> H+ [cytosol] + Nitrite [cytosol] | several | - | - | -
O2 transport via diffusion (periplasm) | O2 [periplasm] <=> O2 [cytosol] | several | - | none (spontaneous) | -
Phosphate reversible transport via symport (periplasm) | H+ [periplasm] + Phosphate [periplasm] <=> H+ [cytosol] + Phosphate [cytosol] | several | - | - | -
Salmochelin S4 Fe III transport via ABC system periplasm | ATP [cytosol] + H2O [cytosol] + Salmochelin-S4-Fe-III [periplasm] => ADP [cytosol] + H+ [cytosol] + Phosphate [cytosol] + Salmochelin-S4-Fe-III [cytosol] | several | - | CARG_RS04675 and fepB and WP_081761608.1 and WP_081761609.1 | -
Salmochelin S4 Fe III reduction Fe III unloading | Reduced FMN + 2 Salmochelin-S4-Fe-III => 2 Fe2+ + FMN + 2 H+ + 2 Salmochelin-S4 | cytosol | - | - | -
Salmochelin S4 transport secretion periplasm | H+ [periplasm] + Salmochelin-S4 [periplasm] => H+ [cytosol] + Salmochelin-S4 [extracellular space] | several | - | - | -
Cadmium (Cd+2) ABC transporter (periplasm) | ATP [cytosol] + Cadmium [cytosol] + H2O [cytosol] => ADP [cytosol] + H+ [cytosol] + Phosphate [cytosol] + Cadmium [periplasm] | several | 3.6.3.46 | CARG_RS03480 | -
Cadmium (+2) transport in via permease (no H+) | Cadmium [periplasm] => Cadmium [cytosol] | several | - | - | -
Cobalt (Co+2) ABC transporter (periplasm) | ATP [cytosol] + Co2+ [cytosol] + H2O [cytosol] => ADP [cytosol] + H+ [cytosol] + Phosphate [cytosol] + Co2+ [periplasm] | several | - | CARG_RS03480 | -
Cobalt transport in via permease (no H+) | Co2+ [periplasm] => Co2+ [cytosol] | several | - | - | -
Copper (Cu+2) ABC transporter (periplasm) | ATP [cytosol] + Cu2+ [cytosol] + H2O [cytosol] => ADP [cytosol] + H+ [cytosol] + Phosphate [cytosol] + Cu2+ [periplasm] | several | 3.6.3.4 | CARG_RS03480 | -
Copper transport in via permease (no H+) | Cu2+ [periplasm] => Cu2+ [cytosol] | several | - | - | -
Potassium transport in via proton symport (periplasm) | H+ [periplasm] + Potassium [periplasm] => H+ [cytosol] + Potassium [cytosol] | several | - | WP_020975704.1 | -
Potassium transport out via proton antiport (periplasm) | Potassium [cytosol] + H+ [periplasm] => H+ [cytosol] + Potassium [periplasm] | several | - | WP_041747093.1 | -
Nickle (Ni+2) ABC transporter (periplasm) | ATP [cytosol] + H2O [cytosol] + Nickel [cytosol] => ADP [cytosol] + H+ [cytosol] + Phosphate [cytosol] + Nickel [periplasm] | several | 3.6.3.24 | CARG_RS03480 | -
Nickel (+2) transport in via permease (no H+) | Nickel [periplasm] => Nickel [cytosol] | several | - | - | -
Zinc (Zn+2) ABC transporter, efflux (periplasm) | ATP [cytosol] + H2O [cytosol] + Zinc [cytosol] => ADP [cytosol] + H+ [cytosol] + Phosphate [cytosol] + Zinc [periplasm] | several | 3.6.3.5 | CARG_RS03480 | -
Zinc (Zn+2) transport via ABC system (periplasm) | ATP [cytosol] + H2O [cytosol] + Zinc [periplasm] => ADP [cytosol] + H+ [cytosol] + Phosphate [cytosol] + Zinc [cytosol] | several | 3.6.3.5 | - | -